One subsystem of RECON1 (escher/escher.github.io), a genome-scale metabolic model of Homo sapiens: 12 reactions and 17 genes.
The model file names no subsystems; reactions are grouped by the subsystem or pathway that their identifiers have in BiGG, VMH, KEGG or MetaCyc, so a group may be only a fragment of its pathway.

reaction | equation | compartment | EC | gene rule | PMID
Se-Adenosylselenohomocysteine hydrolase | Se-Adenosylselenohomocysteine + H2O => Selenohomocysteine + Adenosine | cytosol | 3.3.1.1 | AHCY or AHCYL1 or AHCYL1 or AHCYL2 | -
selanocystathionine beta-synthase | Selenohomocysteine + L-Serine => Selenocystathionine + H2O | cytosol | 4.2.1.22 | CBS | -
selanocystathionine g-lyase | Selenocystathionine + H2O => Selenocysteine + 2-Oxobutanoate + Ammonium | cytosol | 4.4.1.1 | CTH or CTH | -
selenocysteine lyase | Selenocysteine + Dithiothreitol => Selenide + Oxidized dithiothreitol + L-Alanine + h(c) | cytosol | - | SCLY | -
selenate adenylyltransferase | Selenate + h(c) + ATP => Adenylylselenate + Diphosphate | cytosol | 2.7.7.4 | PAPSS1 or PAPSS2 | -
adenylyl-selenate kinase | Adenylylselenate + ATP => 3'-Phosphoadenylylselenate + h(c) + ADP | cytosol | 2.7.1.25 | PAPSS1 or PAPSS2 | -
Selenophosphate synthase | Selenide + ATP + H2O => Selenophosphate + AMP + Phosphate | cytosol | 2.7.9.3 | SEPHS1 or SEPHS2 | -
selenocysteine lyase | Selenocysteine + Pyridoxine 5'-phosphate => Selenide + Pyridoxal 5'-phosphate + L-Alanine + h(c) | cytosol | - | SCLY | -
Se-adenosyl-seleno-L-homocysteine nuclear transport | Se-Adenosylselenohomocysteine [cytosol] <=> Se-Adenosylselenohomocysteine [nucleus] | several | - | - | -
selenomethionine adenosyltransferase | H2O + ATP + Selenomethionine => Diphosphate + Se-Adenosylselenomethionine + Phosphate | cytosol | 2.5.1.6 | MAT1A or (MAT2B and MAT2A) or (MAT2B and MAT2A) | -
Se-adenosyl-seleno-L-methionine nuclear transport | Se-Adenosylselenomethionine [cytosol] <=> Se-Adenosylselenomethionine [nucleus] | several | - | - | -
DNA (cytosine-5-)-methyltransferase, nucleus | Se-Adenosylselenomethionine + DNA => H+ + Se-Adenosylselenohomocysteine + DNA 5-methylcytosine | nucleus | - | DNMT1 or TRDMT1 or TRDMT1 or TRDMT1 or TRDMT1 or TRDMT1 or TRDMT1 or DNMT3A or DNMT3A or DNMT3A or DNMT3A or DNMT3B or DNMT3B or DNMT3B or DNMT3B | -

Genes: PAPSS1, PAPSS2, DNMT1, TRDMT1, DNMT3A, DNMT3B, AHCY, AHCYL1, AHCYL2, SCLY, CTH, CBS, MAT1A, MAT2B, MAT2A, SEPHS1, SEPHS2

Subsystem: Selenoamino acid metabolism